# Metabolic pathways - Kordia sp. SMS9 (part 3 of 7)
KEGG pathway kos01100
Organism: Kordia sp. SMS9 (Prokaryotes > Bacteria > Bacteroidota > Kordia)
The steps and any description are KEGG's general ones. This genome's genes are matched to them by orthology.

Zeaxanthin biosynthesis, lycopene => beta-carotene => zeaxanthin (module M01045, complete in this genome)
(4) beta-Cryptoxanthin => Zeaxanthin. beta-Cryptoxanthin + 2 Reduced ferredoxin + H+ + Oxygen <=> Zeaxanthin + 2 Oxidized ferredoxin + H2O (R07559, EC 1.14.15.24). Catalysed by beta-carotene 3-hydroxylase: KORDIASMS9_03093.

C10-C20 isoprenoid biosynthesis, bacteria (module M00364, complete in this genome)
(1) Dimethylallyl diphosphate + Isopentenyl diphosphate <=> Geranyl diphosphate. Dimethylallyl diphosphate + Isopentenyl diphosphate <=> Diphosphate + Geranyl diphosphate (R01658, EC 2.5.1.1). Catalysed by geranylgeranyl diphosphate synthase, type II: KORDIASMS9_01369.
(2) Geranyl diphosphate + Isopentenyl diphosphate <=> trans,trans-Farnesyl diphosphate. Geranyl diphosphate + Isopentenyl diphosphate <=> Diphosphate + trans,trans-Farnesyl diphosphate (R02003, EC 2.5.1.10). Catalysed by geranylgeranyl diphosphate synthase, type II: KORDIASMS9_01369.
(3) trans,trans-Farnesyl diphosphate + Isopentenyl diphosphate <=> Geranylgeranyl diphosphate. trans,trans-Farnesyl diphosphate + Isopentenyl diphosphate <=> Diphosphate + Geranylgeranyl diphosphate (R02061, EC 2.5.1.29). Catalysed by geranylgeranyl diphosphate synthase, type II: KORDIASMS9_01369.

Phosphatidylethanolamine (PE) biosynthesis, PA => PS => PE (module M00093, complete in this genome)
(1) Phosphatidate <=> CDP-diacylglycerol. CTP + Phosphatidate <=> Diphosphate + CDP-diacylglycerol (R01799, EC 2.7.7.41). Catalysed by phosphatidate cytidylyltransferase: cdsA (KORDIASMS9_02298).
(2) CDP-diacylglycerol <=> Phosphatidylserine. CDP-diacylglycerol + L-Serine <=> CMP + Phosphatidylserine (R01800, EC 2.7.8.8). Catalysed by CDP-diacylglycerol---serine O-phosphatidyltransferase: KORDIASMS9_03583.
(3) Phosphatidylserine <=> Phosphatidylethanolamine. Phosphatidylserine <=> Phosphatidylethanolamine + CO2 (R02055, EC 4.1.1.65). Catalysed by phosphatidylserine decarboxylase: psd (KORDIASMS9_00820), psd (KORDIASMS9_02297), psd (KORDIASMS9_02742).

Arginine biosynthesis, ornithine => arginine (module M00844, complete in this genome)
(1) Carbamoyl phosphate + L-Ornithine <=> L-Citrulline. Carbamoyl phosphate + L-Ornithine <=> Orthophosphate + L-Citrulline (R01398, EC 2.1.3.3). Catalysed by ornithine carbamoyltransferase: argF (KORDIASMS9_04675).
(2) L-Citrulline + L-Aspartate <=> N-(L-Arginino)succinate. ATP + L-Citrulline + L-Aspartate <=> AMP + Diphosphate + N-(L-Arginino)succinate (R01954, EC 6.3.4.5). Catalysed by argininosuccinate synthase: argG (KORDIASMS9_04524).
(3) N-(L-Arginino)succinate <=> L-Arginine + Fumarate. N-(L-Arginino)succinate <=> Fumarate + L-Arginine (R01086, EC 4.3.2.1). Catalysed by argininosuccinate lyase: argH (KORDIASMS9_04518).

Glycogen biosynthesis, glucose-1P => glycogen/starch (module M00854, complete in this genome)
(1) D-Glucose 1-phosphate <=> UDP-glucose. Reaction R00289. No gene is listed for this step.
(2) UDP-glucose <=> Amylose. Reaction R00292. No gene is listed for this step.
(3) From the substrate of step 1: D-Glucose 1-phosphate <=> ADP-glucose. ATP + D-Glucose 1-phosphate <=> Diphosphate + ADP-glucose (R00948, EC 2.7.7.27). Catalysed by glucose-1-phosphate adenylyltransferase: glgC (KORDIASMS9_04322).
(4) ADP-glucose <=> Amylose. ADP-glucose + Amylose <=> ADP + Amylose (R02421, EC 2.4.1.21). Catalysed by starch synthase: glgA (KORDIASMS9_00728).
(5) Amylose <=> Starch (R02110, EC 2.4.1.18). Catalysed by 1,4-alpha-glucan branching enzyme: glgB (KORDIASMS9_04306).

CMP-Leg5Ac7Ac biosynthesis, UDP-BacNAc4NAc => CMP-Leg5Ac7Ac (module M01011, complete in this genome)
(1) UDP-N,N'-diacetylbacillosamine <=> 2,4-Diacetamido-2,4,6-trideoxy-D-mannopyranose. UDP-N,N'-diacetylbacillosamine + H2O <=> UDP + 2,4-Diacetamido-2,4,6-trideoxy-D-mannopyranose (R10187, EC 3.2.1.184). Catalysed by GDP/UDP-N,N'-diacetylbacillosamine 2-epimerase (hydrolysing): KORDIASMS9_03608.
(2) 2,4-Diacetamido-2,4,6-trideoxy-D-mannopyranose <=> N,N'-Diacetyllegionaminate. 2,4-Diacetamido-2,4,6-trideoxy-D-mannopyranose + Phosphoenolpyruvate + H2O <=> N,N'-Diacetyllegionaminate + Orthophosphate (R10304, EC 2.5.1.101). Catalysed by N,N'-diacetyllegionaminate synthase: legI (KORDIASMS9_03609).
(3) N,N'-Diacetyllegionaminate <=> CMP-N,N'-diacetyllegionaminate. CTP + N,N'-Diacetyllegionaminate <=> CMP-N,N'-diacetyllegionaminate + Diphosphate (R10182, EC 2.7.7.82). Catalysed by CMP-N,N'-diacetyllegionaminic acid synthase: neuA (KORDIASMS9_03605).

GDP-Man biosynthesis, Fru-6P => GDP-Man (module M01000, complete in this genome)
(1) D-Fructose 6-phosphate <=> D-Mannose 6-phosphate. D-Mannose 6-phosphate <=> D-Fructose 6-phosphate (R00772, EC 5.3.1.8). Catalysed by mannose-6-phosphate isomerase: manA (KORDIASMS9_02387).
(2) D-Mannose 6-phosphate <=> D-Mannose 1-phosphate (R01818, EC 5.4.2.8). Catalysed by phosphomannomutase: algC (KORDIASMS9_03421).
(3) D-Mannose 1-phosphate <=> GDP-mannose. GTP + D-Mannose 1-phosphate <=> Diphosphate + GDP-mannose (R00885, EC 2.7.7.13). Catalysed by mannose-1-phosphate guanylyltransferase: rfbM (KORDIASMS9_00157).

Cysteine biosynthesis, serine => cysteine (module M00021, complete in this genome)
(1) L-Serine <=> O-Acetyl-L-serine. L-Serine + Acetyl-CoA <=> O-Acetyl-L-serine + CoA (R00586, EC 2.3.1.30). Catalysed by serine O-acetyltransferase: cysE (KORDIASMS9_02468).
(2) O-Acetyl-L-serine + Hydrogen sulfide <=> L-Cysteine. O-Acetyl-L-serine + Hydrogen sulfide <=> L-Cysteine + Acetate (R00897, EC 2.5.1.47). Catalysed by cysteine synthase: cysK (KORDIASMS9_02462).

GABA biosynthesis, eukaryotes, putrescine => GABA (module M00135, complete in this genome)
(1) Putrescine <=> N-Acetylputrescine. Reaction R01156. No gene is listed for this step.
(2) N-Acetylputrescine <=> N4-Acetylaminobutanal. N-Acetylputrescine + H2O + Oxygen <=> N4-Acetylaminobutanal + Ammonia + Hydrogen peroxide (R04025, EC 1.4.3.4). Catalysed by monoamine oxidase: KORDIASMS9_04399.
(3) N4-Acetylaminobutanal <=> 4-Acetamidobutanoate. N4-Acetylaminobutanal + NAD+ + H2O <=> 4-Acetamidobutanoate + NADH + H+ (R05050, EC 1.2.1.3). Catalysed by aldehyde dehydrogenase (NAD+): alkH (KORDIASMS9_03733).
(4) 4-Acetamidobutanoate <=> 4-Aminobutanoate. Reaction R01987. No gene is listed for this step.

UDP-GlcA/GalA biosynthesis, UDP-Glc => UDP-GlcA => UDP-GalA (module M00999, complete in this genome)
(1) UDP-glucose <=> UDP-glucuronate. UDP-glucose + H2O + 2 NAD+ <=> UDP-glucuronate + 2 NADH + 2 H+ (R00286, EC 1.1.1.22). Catalysed by UDPglucose 6-dehydrogenase: tuaD (KORDIASMS9_01206).
(2) UDP-glucuronate <=> UDP-D-galacturonate (R01385, EC 5.1.3.6). Catalysed by UDP-glucuronate 4-epimerase: KORDIASMS9_04188.

UDP-ManNAcA biosynthesis, UDP-GlcNAc => UDP-ManNAcA (module M01014, complete in this genome)
(1) UDP-N-acetyl-alpha-D-glucosamine <=> UDP-N-acetyl-D-mannosamine (R00420, EC 5.1.3.14). Catalysed by UDP-N-acetylglucosamine 2-epimerase (non-hydrolysing): wecB (KORDIASMS9_01182).
(2) UDP-N-acetyl-D-mannosamine <=> UDP-N-acetyl-D-mannosaminouronate. UDP-N-acetyl-D-mannosamine + 2 NAD+ + H2O <=> UDP-N-acetyl-D-mannosaminouronate + 2 NADH + 2 H+ (R03317, EC 1.1.1.336). Catalysed by UDP-N-acetyl-D-mannosaminuronic acid dehydrogenase: wecC (KORDIASMS9_01183).

beta-Oxidation (module M00087, partly present)
(1) Palmitoyl-CoA <=> trans-Hexadec-2-enoyl-CoA. Palmitoyl-CoA + FAD <=> trans-Hexadec-2-enoyl-CoA + FADH2 (R01279, EC 1.3.8.7). Catalysed by acyl-CoA dehydrogenase: mmgC (KORDIASMS9_00359).
(2) trans-Hexadec-2-enoyl-CoA <=> (S)-3-Hydroxyhexadecanoyl-CoA. Reaction R04738. No gene is listed for this step.
(3) (S)-3-Hydroxyhexadecanoyl-CoA <=> 3-Oxopalmitoyl-CoA. (S)-3-Hydroxyhexadecanoyl-CoA + NAD+ <=> 3-Oxopalmitoyl-CoA + NADH + H+ (R04737, EC 1.1.1.35). Catalysed by 3-hydroxyacyl-CoA dehydrogenase: fadN (KORDIASMS9_02793).
(4) 3-Oxopalmitoyl-CoA <=> Tetradecanoyl-CoA + Acetyl-CoA. Tetradecanoyl-CoA + Acetyl-CoA <=> CoA + 3-Oxopalmitoyl-CoA (R03991, EC 2.3.1.16). Catalysed by acetyl-CoA acyltransferase: fadA (KORDIASMS9_02791).
(5) Tetradecanoyl-CoA <=> trans-Tetradec-2-enoyl-CoA. Tetradecanoyl-CoA + FAD <=> trans-Tetradec-2-enoyl-CoA + FADH2 (R03990, EC 1.3.8.7). Catalysed by acyl-CoA dehydrogenase: mmgC.
(6) trans-Tetradec-2-enoyl-CoA <=> (S)-3-Hydroxytetradecanoyl-CoA. Reaction R04740. No gene is listed for this step.
(7) (S)-3-Hydroxytetradecanoyl-CoA <=> 3-Oxotetradecanoyl-CoA. (S)-3-Hydroxytetradecanoyl-CoA + NAD+ <=> 3-Oxotetradecanoyl-CoA + NADH (R04739, EC 1.1.1.35). Catalysed by 3-hydroxyacyl-CoA dehydrogenase: fadN.
(8) 3-Oxotetradecanoyl-CoA <=> Lauroyl-CoA + Acetyl-CoA. Lauroyl-CoA + Acetyl-CoA <=> CoA + 3-Oxotetradecanoyl-CoA (R03858, EC 2.3.1.16). Catalysed by acetyl-CoA acyltransferase: fadA.
(9) Lauroyl-CoA <=> 2-trans-Dodecenoyl-CoA. Lauroyl-CoA + FAD <=> 2-trans-Dodecenoyl-CoA + FADH2 (R03857, EC 1.3.8.7). Catalysed by acyl-CoA dehydrogenase: mmgC.
(10) 2-trans-Dodecenoyl-CoA <=> (S)-3-Hydroxydodecanoyl-CoA. Reaction R04170. No gene is listed for this step.
(11) (S)-3-Hydroxydodecanoyl-CoA <=> 3-Oxododecanoyl-CoA. (S)-3-Hydroxydodecanoyl-CoA + NAD+ <=> 3-Oxododecanoyl-CoA + NADH + H+ (R04741, EC 1.1.1.35). Catalysed by 3-hydroxyacyl-CoA dehydrogenase: fadN.
(12) 3-Oxododecanoyl-CoA <=> Decanoyl-CoA + Acetyl-CoA. Decanoyl-CoA + Acetyl-CoA <=> CoA + 3-Oxododecanoyl-CoA (R04742, EC 2.3.1.16). Catalysed by acetyl-CoA acyltransferase: fadA.
(13) Decanoyl-CoA <=> trans-Dec-2-enoyl-CoA. Decanoyl-CoA + FAD <=> trans-Dec-2-enoyl-CoA + FADH2 (R04754, EC 1.3.8.7). Catalysed by acyl-CoA dehydrogenase: mmgC.
(14) trans-Dec-2-enoyl-CoA <=> (S)-Hydroxydecanoyl-CoA. Reaction R04744. No gene is listed for this step.
(15) (S)-Hydroxydecanoyl-CoA <=> 3-Oxodecanoyl-CoA. (S)-Hydroxydecanoyl-CoA + NAD+ <=> 3-Oxodecanoyl-CoA + NADH + H+ (R04743, EC 1.1.1.35). Catalysed by 3-hydroxyacyl-CoA dehydrogenase: fadN.
(16) 3-Oxodecanoyl-CoA <=> Octanoyl-CoA + Acetyl-CoA. Octanoyl-CoA + Acetyl-CoA <=> CoA + 3-Oxodecanoyl-CoA (R03778, EC 2.3.1.16). Catalysed by acetyl-CoA acyltransferase: fadA.
(17) Octanoyl-CoA <=> trans-Oct-2-enoyl-CoA. Octanoyl-CoA + FAD <=> trans-Oct-2-enoyl-CoA + FADH2 (R03777, EC 1.3.8.7). Catalysed by acyl-CoA dehydrogenase: mmgC.
(18) trans-Oct-2-enoyl-CoA <=> (S)-3-Hydroxyoctanoyl-CoA. Reaction R04746. No gene is listed for this step.
(19) (S)-3-Hydroxyoctanoyl-CoA <=> 3-Oxooctanoyl-CoA. (S)-3-Hydroxyoctanoyl-CoA + NAD+ <=> 3-Oxooctanoyl-CoA + NADH + H+ (R04745, EC 1.1.1.35). Catalysed by 3-hydroxyacyl-CoA dehydrogenase: fadN.
(20) 3-Oxooctanoyl-CoA <=> Hexanoyl-CoA + Acetyl-CoA. Hexanoyl-CoA + Acetyl-CoA <=> CoA + 3-Oxooctanoyl-CoA (R04747, EC 2.3.1.16). Catalysed by acetyl-CoA acyltransferase: fadA.
(21) Hexanoyl-CoA <=> trans-Hex-2-enoyl-CoA. Hexanoyl-CoA + FAD <=> trans-Hex-2-enoyl-CoA + FADH2 (R04751, EC 1.3.8.7). Catalysed by acyl-CoA dehydrogenase: mmgC.
(22) trans-Hex-2-enoyl-CoA <=> (S)-Hydroxyhexanoyl-CoA. Reaction R04749. No gene is listed for this step.
(23) (S)-Hydroxyhexanoyl-CoA <=> 3-Oxohexanoyl-CoA. (S)-Hydroxyhexanoyl-CoA + NAD+ <=> 3-Oxohexanoyl-CoA + NADH + H+ (R04748, EC 1.1.1.35). Catalysed by 3-hydroxyacyl-CoA dehydrogenase: fadN.
(24) 3-Oxohexanoyl-CoA <=> Butanoyl-CoA + Acetyl-CoA. Acetyl-CoA + Butanoyl-CoA <=> CoA + 3-Oxohexanoyl-CoA (R01177, EC 2.3.1.16, 2.3.1.9). Catalysed by acetyl-CoA C-acetyltransferase: phbA (KORDIASMS9_04244); acetyl-CoA acyltransferase: fadA.
(25) Butanoyl-CoA <=> Crotonoyl-CoA. Butanoyl-CoA + FAD <=> FADH2 + Crotonoyl-CoA (R01175, EC 1.3.8.7). Catalysed by acyl-CoA dehydrogenase: mmgC.
(26) Crotonoyl-CoA <=> (S)-3-Hydroxybutanoyl-CoA. (S)-3-Hydroxybutanoyl-CoA <=> Crotonoyl-CoA + H2O (R03026, EC 4.2.1.150). Catalysed by short-chain-enoyl-CoA hydratase: crt (KORDIASMS9_01348).
(27) (S)-3-Hydroxybutanoyl-CoA <=> Acetoacetyl-CoA. (S)-3-Hydroxybutanoyl-CoA + NAD+ <=> Acetoacetyl-CoA + NADH + H+ (R01975, EC 1.1.1.35). Catalysed by 3-hydroxyacyl-CoA dehydrogenase: fadN.
(28) Acetoacetyl-CoA <=> Acetyl-CoA. 2 Acetyl-CoA <=> CoA + Acetoacetyl-CoA (R00238, EC 2.3.1.16, 2.3.1.9). Catalysed by acetyl-CoA C-acetyltransferase: phbA; acetyl-CoA acyltransferase: fadA.

Tetrahydrofolate biosynthesis, GTP => THF (module M00126, partly present)
(1) GTP <=> Formamidopyrimidine nucleoside triphosphate. GTP + H2O <=> Formamidopyrimidine nucleoside triphosphate (R00428, EC 3.5.4.16). Catalysed by GTP cyclohydrolase IA: folE (KORDIASMS9_02859), folE (KORDIASMS9_03861), folE (KORDIASMS9_04574).
(2) Formamidopyrimidine nucleoside triphosphate <=> 2,5-Diaminopyrimidine nucleoside triphosphate. Formamidopyrimidine nucleoside triphosphate + H2O <=> 2,5-Diaminopyrimidine nucleoside triphosphate + Formate (R05046, EC 3.5.4.16). Catalysed by GTP cyclohydrolase IA: folE.
(3) 2,5-Diaminopyrimidine nucleoside triphosphate <=> 2,5-Diamino-6-(5'-triphosphoryl-3',4'-trihydroxy-2'-oxopentyl)-amino-4-oxopyrimidine (R05048, EC 3.5.4.16). Catalysed by GTP cyclohydrolase IA: folE.
(4) 2,5-Diamino-6-(5'-triphosphoryl-3',4'-trihydroxy-2'-oxopentyl)-amino-4-oxopyrimidine <=> 7,8-Dihydroneopterin 3'-triphosphate. 7,8-Dihydroneopterin 3'-triphosphate + H2O <=> 2,5-Diamino-6-(5'-triphosphoryl-3',4'-trihydroxy-2'-oxopentyl)-amino-4-oxopyrimidine (R04639, EC 3.5.4.16). Catalysed by GTP cyclohydrolase IA: folE.
(5) 7,8-Dihydroneopterin 3'-triphosphate <=> Dihydroneopterin phosphate. Reaction R04638. No gene is listed for this step.
(6) Dihydroneopterin phosphate <=> 7,8-Dihydroneopterin. Reaction R04621. No gene is listed for this step.
* Alternative to steps 5-6: 7,8-Dihydroneopterin 3'-triphosphate <=> 7,8-Dihydroneopterin. 7,8-Dihydroneopterin 3'-triphosphate + 3 H2O <=> 7,8-Dihydroneopterin + 3 Orthophosphate (R04620, EC 3.1.3.1). Catalysed by alkaline phosphatase D: KORDIASMS9_04534.
(7) 7,8-Dihydroneopterin <=> 6-(Hydroxymethyl)-7,8-dihydropterin. 7,8-Dihydroneopterin <=> Glycolaldehyde + 6-(Hydroxymethyl)-7,8-dihydropterin (R03504, EC 4.1.2.25). Catalysed by 7,8-dihydroneopterin aldolase/epimerase/oxygenase: folB (KORDIASMS9_01123).
(8) 6-(Hydroxymethyl)-7,8-dihydropterin <=> 6-Hydroxymethyl-7,8-dihydropterin diphosphate. Reaction R03503. No gene is listed for this step.
(9) From the product of step 7: 6-(Hydroxymethyl)-7,8-dihydropterin <=> Dihydropteroate. 6-(Hydroxymethyl)-7,8-dihydropterin + 4-Aminobenzoate <=> Dihydropteroate + H2O (R03066, EC 2.5.1.15). Catalysed by dihydropteroate synthase: folP (KORDIASMS9_04556).
(10) From the product of step 8: 6-Hydroxymethyl-7,8-dihydropterin diphosphate <=> Dihydropteroate. 6-Hydroxymethyl-7,8-dihydropterin diphosphate + 4-Aminobenzoate <=> Diphosphate + Dihydropteroate (R03067, EC 2.5.1.15). Catalysed by dihydropteroate synthase: folP.
(11) Dihydropteroate <=> Dihydrofolate. ATP + Dihydropteroate + L-Glutamate <=> ADP + Orthophosphate + Dihydrofolate (R02237, EC 6.3.2.12, 6.3.2.17). Catalysed by dihydrofolate synthase / folylpolyglutamate synthase: fgs (KORDIASMS9_00179).
(12) Dihydrofolate <=> Tetrahydrofolate. Tetrahydrofolate + NAD+ <=> Dihydrofolate + NADH + H+ (R00936, EC 1.5.1.3). Catalysed by dihydrofolate reductase: dfrA (KORDIASMS9_01926). Alternatively: Tetrahydrofolate + NADP+ <=> Dihydrofolate + NADPH + H+ (R00939, EC 1.5.1.3). Catalysed by dihydrofolate reductase: dfrA.

KDO2-lipid A biosynthesis, Raetz pathway, LpxL-LpxM type (module M00060, partly present)
(1) UDP-N-acetyl-alpha-D-glucosamine <=> UDP-3-O-(3-hydroxytetradecanoyl)-N-acetylglucosamine. (3R)-3-Hydroxytetradecanoyl-[acyl-carrier protein] + UDP-N-acetyl-alpha-D-glucosamine <=> Acyl-carrier protein + UDP-3-O-(3-hydroxytetradecanoyl)-N-acetylglucosamine (R04567, EC 2.3.1.129). Catalysed by UDP-N-acetylglucosamine acyltransferase: lpxA (KORDIASMS9_03470).
(2) UDP-3-O-(3-hydroxytetradecanoyl)-N-acetylglucosamine <=> UDP-3-O-(3-hydroxytetradecanoyl)-D-glucosamine. UDP-3-O-(3-hydroxytetradecanoyl)-N-acetylglucosamine + H2O <=> UDP-3-O-(3-hydroxytetradecanoyl)-D-glucosamine + Acetate (R04587, EC 3.5.1.108). Catalysed by UDP-3-O-[3-hydroxymyristoyl] N-acetylglucosamine deacetylase / 3-hydroxyacyl-[acyl-carrier-protein] dehydratase: lpxC.
(3) UDP-3-O-(3-hydroxytetradecanoyl)-D-glucosamine <=> UDP-2,3-bis(3-hydroxytetradecanoyl)glucosamine. UDP-3-O-(3-hydroxytetradecanoyl)-D-glucosamine + (3R)-3-Hydroxytetradecanoyl-[acyl-carrier protein] <=> UDP-2,3-bis(3-hydroxytetradecanoyl)glucosamine + Acyl-carrier protein (R04550, EC 2.3.1.191). Catalysed by UDP-3-O-[3-hydroxymyristoyl] glucosamine N-acyltransferase: lpxD (KORDIASMS9_03468), lpxD (KORDIASMS9_03472).
(4) UDP-2,3-bis(3-hydroxytetradecanoyl)glucosamine <=> Lipid X. UDP-2,3-bis(3-hydroxytetradecanoyl)glucosamine + H2O <=> UMP + Lipid X (R04549, EC 3.6.1.54). Catalysed by UDP-2,3-diacylglucosamine hydrolase: lpxH (KORDIASMS9_01014).
(5) UDP-2,3-bis(3-hydroxytetradecanoyl)glucosamine + Lipid X <=> Lipid A disaccharide. UDP-2,3-bis(3-hydroxytetradecanoyl)glucosamine + Lipid X <=> UDP + Lipid A disaccharide (R04606, EC 2.4.1.182). Catalysed by lipid-A-disaccharide synthase: lpxB (KORDIASMS9_00473).
(6) Lipid A disaccharide <=> 2,3,2'3'-Tetrakis(3-hydroxytetradecanoyl)-D-glucosaminyl-1,6-beta-D-glucosamine 1,4'-bisphosphate. ATP + Lipid A disaccharide <=> ADP + 2,3,2'3'-Tetrakis(3-hydroxytetradecanoyl)-D-glucosaminyl-1,6-beta-D-glucosamine 1,4'-bisphosphate (R04657, EC 2.7.1.130). Catalysed by tetraacyldisaccharide 4'-kinase: lpxK (KORDIASMS9_02236).
(7) 2,3,2'3'-Tetrakis(3-hydroxytetradecanoyl)-D-glucosaminyl-1,6-beta-D-glucosamine 1,4'-bisphosphate <=> 3-Deoxy-D-manno-octulosonyl-lipid IV(A). 2,3,2'3'-Tetrakis(3-hydroxytetradecanoyl)-D-glucosaminyl-1,6-beta-D-glucosamine 1,4'-bisphosphate + CMP-3-deoxy-D-manno-octulosonate <=> 3-Deoxy-D-manno-octulosonyl-lipid IV(A) + CMP (R04658, EC 2.4.99.12). Catalysed by 3-deoxy-D-manno-octulosonic-acid transferase: waaA (KORDIASMS9_01912).
(8) 3-Deoxy-D-manno-octulosonyl-lipid IV(A) <=> KDO2-lipid IVA. 3-Deoxy-D-manno-octulosonyl-lipid IV(A) + CMP-3-deoxy-D-manno-octulosonate <=> KDO2-lipid IVA + CMP (R05074, EC 2.4.99.13). Catalysed by 3-deoxy-D-manno-octulosonic-acid transferase: waaA.
(9) KDO2-lipid IVA <=> Lauroyl-KDO2-lipid IV(A). Dodecanoyl-[acyl-carrier protein] + KDO2-lipid IVA <=> Lauroyl-KDO2-lipid IV(A) + Acyl-carrier protein (R05146, EC 2.3.1.241). Catalysed by Kdo2-lipid IVA lauroyltransferase/acyltransferase: lpxL (KORDIASMS9_03425).
(10) Lauroyl-KDO2-lipid IV(A) <=> KDO2-lipid A. Reaction R05075. No gene is listed for this step.

Lysine biosynthesis, succinyl-DAP pathway, aspartate => lysine (module M00016, partly present)
(1) L-Aspartate <=> 4-Phospho-L-aspartate. Reaction R00480 (lysC, thrA), as in step 1 of module M00527.
(2) 4-Phospho-L-aspartate <=> L-Aspartate 4-semialdehyde. Reaction R02291 (asd), as in step 2 of module M00527.
(3) L-Aspartate 4-semialdehyde <=> (2S,4S)-4-Hydroxy-2,3,4,5-tetrahydrodipicolinate. Reaction R10147 (dapA), as in step 3 of module M00527.
(4) (2S,4S)-4-Hydroxy-2,3,4,5-tetrahydrodipicolinate <=> 2,3,4,5-Tetrahydrodipicolinate. Reaction R04198 (dapB), as in step 4 of module M00527. Alternatively: Reaction R04199 (dapB), as in step 4 of module M00527.
(5) 2,3,4,5-Tetrahydrodipicolinate <=> N-Succinyl-2-L-amino-6-oxoheptanedioate. Succinyl-CoA + 2,3,4,5-Tetrahydrodipicolinate + H2O <=> CoA + N-Succinyl-2-L-amino-6-oxoheptanedioate (R04365, EC 2.3.1.117). Catalysed by 2,3,4,5-tetrahydropyridine-2,6-dicarboxylate N-succinyltransferase: dapD (KORDIASMS9_02556).
(6) N-Succinyl-2-L-amino-6-oxoheptanedioate <=> N-Succinyl-LL-2,6-diaminoheptanedioate. N-Succinyl-LL-2,6-diaminoheptanedioate + 2-Oxoglutarate <=> N-Succinyl-2-L-amino-6-oxoheptanedioate + L-Glutamate (R04475, EC 2.6.1.17). Catalysed by acetylornithine/N-succinyldiaminopimelate aminotransferase: patA (KORDIASMS9_02573), argD (KORDIASMS9_04522).
(7) N-Succinyl-LL-2,6-diaminoheptanedioate <=> LL-2,6-Diaminoheptanedioate. Reaction R02734. No gene is listed for this step.
(8) LL-2,6-Diaminoheptanedioate <=> meso-2,6-Diaminoheptanedioate. Reaction R02735 (dapF), as in step 6 of module M00527.
(9) meso-2,6-Diaminoheptanedioate <=> L-Lysine. Reaction R00451 (lysA), as in step 7 of module M00527.

Reductive citrate cycle (Arnon-Buchanan cycle) (module M00173, partly present)
(1) Acetyl-CoA <=> Pyruvate. Reaction R01196 or R10866. No gene is listed for this step.
(2) Pyruvate <=> Phosphoenolpyruvate. ATP + Pyruvate + H2O <=> AMP + Phosphoenolpyruvate + Orthophosphate (R00199, EC 2.7.9.2). Catalysed by pyruvate, water dikinase: KORDIASMS9_01276.
(3) Phosphoenolpyruvate <=> Oxaloacetate. Orthophosphate + Oxaloacetate <=> H2O + Phosphoenolpyruvate + CO2 (R00345, EC 4.1.1.31). Catalysed by phosphoenolpyruvate carboxylase: ppc (KORDIASMS9_03451).
(4) Oxaloacetate <=> (S)-Malate. Reaction R00342 (mdh), as in step 10 of module M00009.
(5) (S)-Malate <=> Fumarate. Reaction R01082 (fumC), as in step 9 of module M00009.
(6) Fumarate <=> Succinate. Reaction R02164 (frdA, frdB, KORDIASMS9_01556), as in step 8 of module M00009.
(7) Succinate <=> Succinyl-CoA. Reaction R00405 (sucD, sucC), as in step 7 of module M00009.
(8) Succinyl-CoA <=> 2-Oxoglutarate. Reaction R01197. No gene is listed for this step.
(9) 2-Oxoglutarate <=> Isocitrate. Reaction R00267 (icd, icd2), as in step 3 of module M00009.
(10) Isocitrate <=> cis-Aconitate. Reaction R01900 (acn), as in step 2 of module M00009.
(11) cis-Aconitate <=> Citrate. Reaction R01325 (acn), as in step 2 of module M00009.
(12) Citrate <=> (3S)-Citryl-CoA. Reaction R01322. No gene is listed for this step.
(13) (3S)-Citryl-CoA <=> Oxaloacetate + Acetyl-CoA. Reaction R00354. No gene is listed for this step.

Riboflavin biosynthesis, plants and bacteria, GTP => riboflavin/FMN/FAD (module M00125, partly present)
(1) GTP <=> 2,5-Diamino-6-(5-phospho-D-ribosylamino)pyrimidin-4(3H)-one. GTP + 4 H2O <=> Formate + 2,5-Diamino-6-(5-phospho-D-ribosylamino)pyrimidin-4(3H)-one + 2 Orthophosphate (R00425, EC 3.5.4.25). Catalysed by GTP cyclohydrolase II: ribA (KORDIASMS9_02457); 3,4-dihydroxy 2-butanone 4-phosphate synthase / GTP cyclohydrolase II: ribBA (KORDIASMS9_03071).
(2) 2,5-Diamino-6-(5-phospho-D-ribosylamino)pyrimidin-4(3H)-one <=> 5-Amino-6-(5'-phosphoribosylamino)uracil. 2,5-Diamino-6-(5-phospho-D-ribosylamino)pyrimidin-4(3H)-one + H2O <=> 5-Amino-6-(5'-phosphoribosylamino)uracil + Ammonia (R03459, EC 3.5.4.26). Catalysed by diaminohydroxyphosphoribosylaminopyrimidine deaminase / 5-amino-6-(5-phosphoribosylamino)uracil reductase: ribD (KORDIASMS9_03180).
(3) 5-Amino-6-(5'-phosphoribosylamino)uracil <=> 5-Amino-6-(5'-phospho-D-ribitylamino)uracil. 5-Amino-6-(5'-phospho-D-ribitylamino)uracil + NADP+ <=> 5-Amino-6-(5'-phosphoribosylamino)uracil + NADPH + H+ (R03458, EC 1.1.1.193). Catalysed by diaminohydroxyphosphoribosylaminopyrimidine deaminase / 5-amino-6-(5-phosphoribosylamino)uracil reductase: ribD.
(4) 5-Amino-6-(5'-phospho-D-ribitylamino)uracil <=> 5-Amino-6-(1-D-ribitylamino)uracil. Reaction R07280. No gene is listed for this step.
(5) New starting compound: D-Ribulose 5-phosphate <=> L-3,4-Dihydroxybutan-2-one 4-phosphate. D-Ribulose 5-phosphate <=> L-3,4-Dihydroxybutan-2-one 4-phosphate + Formate (R07281, EC 4.1.99.12). Catalysed by 3,4-dihydroxy 2-butanone 4-phosphate synthase / GTP cyclohydrolase II: ribBA.
(6) 5-Amino-6-(1-D-ribitylamino)uracil + L-3,4-Dihydroxybutan-2-one 4-phosphate <=> 6,7-Dimethyl-8-(D-ribityl)lumazine. 5-Amino-6-(1-D-ribitylamino)uracil + L-3,4-Dihydroxybutan-2-one 4-phosphate <=> 6,7-Dimethyl-8-(D-ribityl)lumazine + 2 H2O + Orthophosphate (R04457, EC 2.5.1.78). Catalysed by 6,7-dimethyl-8-ribityllumazine synthase: ribH (KORDIASMS9_02618).
(7) 6,7-Dimethyl-8-(D-ribityl)lumazine <=> Riboflavin. 2 6,7-Dimethyl-8-(D-ribityl)lumazine <=> Riboflavin + 5-Amino-6-(1-D-ribitylamino)uracil (R00066, EC 2.5.1.9). Catalysed by riboflavin synthase: ribE (KORDIASMS9_01072).
(8) Riboflavin <=> FMN. ATP + Riboflavin <=> ADP + FMN (R00549, EC 2.7.1.26). Catalysed by riboflavin kinase / FMN adenylyltransferase: ribF (KORDIASMS9_01604).
(9) FMN <=> FAD. ATP + FMN <=> Diphosphate + FAD (R00161, EC 2.7.7.2). Catalysed by riboflavin kinase / FMN adenylyltransferase: ribF.

Menaquinone biosynthesis, chorismate (+ polyprenyl-PP) => menaquinol (module M00116, partly present)
(1) Chorismate <=> Isochorismate (R01717, EC 5.4.4.2). Catalysed by isochorismate synthase: entC (KORDIASMS9_04153).
(2) Isochorismate <=> 2-Succinyl-5-enolpyruvyl-6-hydroxy-3-cyclohexene-1-carboxylate. Isochorismate + 2-Oxoglutarate <=> 2-Succinyl-5-enolpyruvyl-6-hydroxy-3-cyclohexene-1-carboxylate + CO2 (R08165, EC 2.2.1.9). Catalysed by 2-succinyl-5-enolpyruvyl-6-hydroxy-3-cyclohexene-1-carboxylate synthase: menD (KORDIASMS9_04152).
(3) 2-Succinyl-5-enolpyruvyl-6-hydroxy-3-cyclohexene-1-carboxylate <=> (1R,6R)-6-Hydroxy-2-succinylcyclohexa-2,4-diene-1-carboxylate. Reaction R08166. No gene is listed for this step.
(4) (1R,6R)-6-Hydroxy-2-succinylcyclohexa-2,4-diene-1-carboxylate <=> 2-Succinylbenzoate. 2-Succinylbenzoate + H2O <=> (1R,6R)-6-Hydroxy-2-succinylcyclohexa-2,4-diene-1-carboxylate (R04031, EC 4.2.1.113). Catalysed by o-succinylbenzoate synthase: menC (KORDIASMS9_04219).
(5) 2-Succinylbenzoate <=> 2-Succinylbenzoyl-CoA. ATP + 2-Succinylbenzoate + CoA <=> AMP + Diphosphate + 2-Succinylbenzoyl-CoA (R04030, EC 6.2.1.26). Catalysed by o-succinylbenzoate---CoA ligase: menE (KORDIASMS9_04132).
(6) 2-Succinylbenzoyl-CoA <=> 1,4-Dihydroxy-2-naphthoyl-CoA. 2-Succinylbenzoyl-CoA <=> 1,4-Dihydroxy-2-naphthoyl-CoA + H2O (R07263, EC 4.1.3.36). Catalysed by naphthoate synthase: menB (KORDIASMS9_04144).
(7) 1,4-Dihydroxy-2-naphthoyl-CoA <=> 1,4-Dihydroxy-2-naphthoate. 1,4-Dihydroxy-2-naphthoyl-CoA + H2O <=> 1,4-Dihydroxy-2-naphthoate + CoA (R07262, EC 3.1.2.28). Catalysed by 1,4-dihydroxy-2-naphthoyl-CoA hydrolase: KORDIASMS9_04154.
(8) 1,4-Dihydroxy-2-naphthoate + all-trans-Polyprenyl diphosphate <=> Demethylmenaquinol. all-trans-Polyprenyl diphosphate + 1,4-Dihydroxy-2-naphthoate <=> Demethylmenaquinol + Diphosphate + CO2 (R10757, EC 2.5.1.74). Catalysed by 1,4-dihydroxy-2-naphthoate polyprenyltransferase: menA (KORDIASMS9_04141).
(9) Demethylmenaquinol <=> Menaquinol. Demethylmenaquinol + S-Adenosyl-L-methionine <=> Menaquinol + S-Adenosyl-L-homocysteine (R09736, EC 2.1.1.163). Catalysed by demethylmenaquinone methyltransferase / 2-methoxy-6-polyprenyl-1,4-benzoquinol methylase: menG (KORDIASMS9_02134).

Leucine degradation, leucine => acetoacetate + acetyl-CoA (module M00036, partly present)
(1) L-Leucine <=> 4-Methyl-2-oxopentanoate. L-Leucine + 2-Oxoglutarate <=> 4-Methyl-2-oxopentanoate + L-Glutamate (R01090, EC 2.6.1.42). Catalysed by branched-chain amino acid aminotransferase: ilvE, ilvK, dat.
(2) 4-Methyl-2-oxopentanoate + Enzyme N6-(lipoyl)lysine => [Dihydrolipoyllysine-residue (2-methylpropanoyl)transferase] S-(3-methylbutanoyl)dihydrolipoyllysine. 4-Methyl-2-oxopentanoate + Thiamin diphosphate <=> 3-Methyl-1-hydroxybutyl-ThPP + CO2 (R07601, EC 1.2.4.4). Catalysed by 2-oxoisovalerate dehydrogenase E1 component: bfmBAB (KORDIASMS9_01974), bfmBAB (KORDIASMS9_03561). Then: 3-Methyl-1-hydroxybutyl-ThPP + Enzyme N6-(lipoyl)lysine <=> [Dihydrolipoyllysine-residue (2-methylpropanoyl)transferase] S-(3-methylbutanoyl)dihydrolipoyllysine + Thiamin diphosphate (R07602, EC 1.2.4.4). Catalysed by 2-oxoisovalerate dehydrogenase E1 component: bfmBAB.
(3) [Dihydrolipoyllysine-residue (2-methylpropanoyl)transferase] S-(3-methylbutanoyl)dihydrolipoyllysine <=> 3-Methylbutanoyl-CoA + Enzyme N6-(dihydrolipoyl)lysine. Reaction R04097. No gene is listed for this step.
(4) Enzyme N6-(dihydrolipoyl)lysine <=> Enzyme N6-(lipoyl)lysine. Reaction R07618 (KORDIASMS9_03088, lpdC), as in step 6 of module M00009.
(5) From the product of step 3: 3-Methylbutanoyl-CoA <=> 3-Methylcrotonyl-CoA. 3-Methylbutanoyl-CoA + FAD <=> 3-Methylcrotonyl-CoA + FADH2 (R04095, EC 1.3.8.7). Catalysed by acyl-CoA dehydrogenase: mmgC.
(6) 3-Methylcrotonyl-CoA <=> 3-Methylglutaconyl-CoA. ATP + 3-Methylcrotonyl-CoA + HCO3- <=> ADP + Orthophosphate + 3-Methylglutaconyl-CoA (R04138, EC 6.4.1.4). Catalysed by 3-methylcrotonyl-CoA carboxylase beta subunit: accD5 (KORDIASMS9_04130).
(7) 3-Methylglutaconyl-CoA <=> (S)-3-Hydroxy-3-methylglutaryl-CoA. Reaction R02085. No gene is listed for this step.
(8) (S)-3-Hydroxy-3-methylglutaryl-CoA <=> Acetoacetate. (S)-3-Hydroxy-3-methylglutaryl-CoA <=> Acetyl-CoA + Acetoacetate (R01360, EC 4.1.3.4). Catalysed by hydroxymethylglutaryl-CoA lyase: yngG (KORDIASMS9_03821).
